bin19.fa_assembly.RAST.mdl (vicru93/Community-scale-metabolic-modelling-in-AD): Fatty acid elongation
Organism: an organism or community that the file does not name
12 reactions and 4 genes.
The model file names no subsystems; reactions are grouped by the subsystem or pathway that their identifiers have in BiGG, VMH, KEGG or MetaCyc, so a group may be only a fragment of its pathway.

1. Hexanoyl-CoA:acetyl-CoA C-acyltransferase (rxn03248_c0), EC 2.3.1.16
   CoA + 3-Oxooctanoyl-CoA => Acetyl-CoA + Hexanoyl-CoA  (cytosol)
   Genes: bin19.fa_assembly.RAST.CDS.771 and bin19.fa_assembly.RAST.CDS.2052

2. butanoyl-CoA:acetyl-CoA C-butanoyltransferase (rxn00874_c0), EC 2.3.1.16, 2.3.1.9
   Acetyl-CoA + Butyryl-CoA <=> CoA + 3-Oxohexanoyl-CoA  (cytosol)
   Genes: (bin19.fa_assembly.RAST.CDS.771 and bin19.fa_assembly.RAST.CDS.2052) or (bin19.fa_assembly.RAST.CDS.771 and bin19.fa_assembly.RAST.CDS.2052)

3. (S)-Hydroxydecanoyl-CoA hydro-lyase (rxn03245_c0), EC 4.2.1.74, 4.2.1.17
   (S)-Hydroxydecanoyl-CoA <=> H2O + (2E)-Decenoyl-CoA  (cytosol)
   Genes: bin19.fa_assembly.RAST.CDS.1977 and bin19.fa_assembly.RAST.CDS.1977_mRNA

4. (S)-3-Hydroxydodecanoyl-CoA hydro-lyase (rxn02911_c0), EC 4.2.1.74, 4.2.1.17
   (S)-3-Hydroxydodecanoyl-CoA <=> H2O + (2E)-Dodecenoyl-CoA  (cytosol)
   Genes: bin19.fa_assembly.RAST.CDS.1977 and bin19.fa_assembly.RAST.CDS.1977_mRNA

5. (S)-3-Hydroxyhexadecanoyl-CoA hydro-lyase (rxn03240_c0), EC 4.2.1.74, 4.2.1.17
   (S)-3-Hydroxyhexadecanoyl-CoA <=> H2O + (2E)-Hexadecenoyl-CoA  (cytosol)
   Genes: bin19.fa_assembly.RAST.CDS.1977 and bin19.fa_assembly.RAST.CDS.1977_mRNA

6. Octanoyl-CoA:acetyl-CoA C-acyltransferase (rxn02680_c0), EC 2.3.1.16
   CoA + 3-Oxodecanoyl-CoA => Acetyl-CoA + Octanoyl-CoA  (cytosol)
   Genes: bin19.fa_assembly.RAST.CDS.771 and bin19.fa_assembly.RAST.CDS.2052

7. myristoyl-CoA:acetylCoA C-myristoyltransferase (rxn02804_c0), EC 2.3.1.16, 2.3.1.155
   CoA + 3-Oxopalmitoyl-CoA => Acetyl-CoA + Myristoyl-CoA  (cytosol)
   Genes: bin19.fa_assembly.RAST.CDS.771 and bin19.fa_assembly.RAST.CDS.2052

8. (S)-Hydroxyoctanoyl-CoA hydro-lyase (rxn03247_c0), EC 4.2.1.74, 4.2.1.17
   (S)-Hydroxyoctanoyl-CoA <=> H2O + (2E)-Octenoyl-CoA  (cytosol)
   Genes: bin19.fa_assembly.RAST.CDS.1977 and bin19.fa_assembly.RAST.CDS.1977_mRNA

9. Decanoyl-CoA:acetyl-CoA C-acyltransferase (rxn03243_c0), EC 2.3.1.16
   CoA + 3-Oxododecanoyl-CoA => Acetyl-CoA + Decanoyl-CoA  (cytosol)
   Genes: bin19.fa_assembly.RAST.CDS.771 and bin19.fa_assembly.RAST.CDS.2052

10. (S)-3-Hydroxytetradecanoyl-CoA hydro-lyase (rxn03241_c0), EC 4.2.1.74, 4.2.1.17
   (S)-3-Hydroxytetradecanoyl-CoA <=> H2O + (2E)-Tetradecenoyl-CoA  (cytosol)
   Genes: bin19.fa_assembly.RAST.CDS.1977 and bin19.fa_assembly.RAST.CDS.1977_mRNA

11. (S)-Hydroxyhexanoyl-CoA hydro-lyase (rxn03250_c0), EC 4.2.1.74, 4.2.1.-, 4.2.1.17
   (S)-Hydroxyhexanoyl-CoA <=> H2O + (2E)-Hexenoyl-CoA  (cytosol)
   Genes: bin19.fa_assembly.RAST.CDS.1977 and bin19.fa_assembly.RAST.CDS.1977_mRNA

12. Lauroyl-CoA:acetyl-CoA C-acyltransferase (rxn06510_c0), EC 2.3.1.16
   CoA + 3-Oxotetradecanoyl-CoA => Acetyl-CoA + Lauroyl-CoA  (cytosol)
   Genes: bin19.fa_assembly.RAST.CDS.771 and bin19.fa_assembly.RAST.CDS.2052

Genes: bin19.fa_assembly.RAST.CDS.771, bin19.fa_assembly.RAST.CDS.2052, bin19.fa_assembly.RAST.CDS.1977, bin19.fa_assembly.RAST.CDS.1977_mRNA